4-deoxy-L-threo-hex-4-enopyranuronate degradation in an organism or community that the file does not name
Subsystem of Andres (Talon-Jost/SynCom), a genome-scale metabolic model of an organism or community that the file does not name. It holds 6 reactions and 3 genes.

1. ATP:2-dehydro-3-deoxy-D-gluconate 6-phosphotransferase (rxn01123_c0), EC 2.7.1.178, 2.7.1.45
   ATP + 2-keto-3-deoxygluconate => H+ + ADP + 2-Keto-3-deoxy-6-phosphogluconate  (cytosol)
   Genes: gnl_DSMZ_unitig_0_quiver_consensus_4141028_4140132
   MetaNetX MNXR97216

2. 2-dehydro-3-deoxy-D-gluconate-6-phosphate D-glyceraldehyde-3-phosphate-lyase (rxn03884_c0), EC 4.1.2.55, 4.1.2.14
   2-Keto-3-deoxy-6-phosphogluconate <=> Pyruvate + Glyceraldehyde3-phosphate  (cytosol)
   Genes: gnl_DSMZ_unitig_0_quiver_consensus_5267955_5267329
   KEGG R05605; MetaNetX MNXR97897

3. 2-dehydro-3-deoxy-D-galactonate-6-phosphate D-glyceraldehyde-3-phosphate-lyase (pyruvate-forming) (rxn00783_c0), EC 4.1.2.55, 4.1.2.14
   2-Dehydro-3-deoxy-D-galactonate 6-phosphate <=> Pyruvate + Glyceraldehyde3-phosphate  (cytosol)
   Genes: gnl_DSMZ_unitig_0_quiver_consensus_5267955_5267329
   KEGG R01064; MetaNetX MNXR97220

4. D-4-Hydroxy-2-oxoglutarate glyoxylate-lyase (rxn15044_c0), EC 4.1.1.112, 4.1.1.3, 7.2.4.2
   (2R)-2-hydroxy-4-oxopentanedioate <=> Pyruvate + Glyoxalate  (cytosol)
   Genes: gnl_DSMZ_unitig_0_quiver_consensus_6969781_6967994 or gnl_DSMZ_unitig_0_quiver_consensus_5267955_5267329

5. 2-Dehydro-3-deoxy-D-gluconate:NAD+ 5-oxidoreductase (rxn01124_c0), EC 1.1.1.125
   NAD + 2-keto-3-deoxygluconate <=> H+ + NADH + 2,5-Diketo-3-deoxy-D-gluconate  (cytosol)
   MetaNetX MNXR107048

6. ATP:2-dehydro-3-deoxy-D-gluconate 6-phosphotransferase (rxn15220_c0), EC 2.7.1.178, 2.7.1.45
   ATP + 2-keto-3-deoxygluconate => H+ + ADP + 2-Dehydro-3-deoxy-D-galactonate 6-phosphate  (cytosol)
   Genes: gnl_DSMZ_unitig_0_quiver_consensus_4141028_4140132

Genes: gnl_DSMZ_unitig_0_quiver_consensus_5267955_5267329, gnl_DSMZ_unitig_0_quiver_consensus_4141028_4140132, gnl_DSMZ_unitig_0_quiver_consensus_6969781_6967994